Biosynthesis of cofactors - Herbaspirillum sp. meg3 (part 1 of 2)
KEGG pathway hee01240
Organism: Herbaspirillum sp. meg3 (Prokaryotes > Bacteria > Betaproteobacteria > Herbaspirillum)
Genes are placed on KEGG's reference pathway by orthology. The organism may not use every step.
Class: Pathway map

## Heme biosynthesis, plants and bacteria, glutamate => heme (module M00121, complete in this genome)
(1) L-Glutamate => L-Glutamyl-tRNA(Glu). tRNA(Glu) + L-Glutamate + ATP <=> L-Glutamyl-tRNA(Glu) + Diphosphate + AMP (R05578, EC 6.1.1.17). Catalysed by glutamyl-tRNA synthetase: hmeg3_15170.
(2) L-Glutamyl-tRNA(Glu) => (S)-4-Amino-5-oxopentanoate. L-Glutamyl-tRNA(Glu) + NADPH + H+ <=> (S)-4-Amino-5-oxopentanoate + tRNA(Glu) + NADP+ (R04109, EC 1.2.1.70). Catalysed by glutamyl-tRNA reductase: hmeg3_02950.
(3) (S)-4-Amino-5-oxopentanoate => 5-Aminolevulinate. 5-Aminolevulinate <=> (S)-4-Amino-5-oxopentanoate (R02272, EC 5.4.3.8). Catalysed by glutamate-1-semialdehyde 2,1-aminomutase: hemL (hmeg3_04740).
(4) 5-Aminolevulinate => Porphobilinogen. 2 5-Aminolevulinate <=> Porphobilinogen + 2 H2O (R00036, EC 4.2.1.24). Catalysed by porphobilinogen synthase: hmeg3_22650.
(5) Porphobilinogen => Hydroxymethylbilane. 4 Porphobilinogen + H2O <=> Hydroxymethylbilane + 4 Ammonia (R00084, EC 2.5.1.61). Catalysed by hydroxymethylbilane synthase: hmeg3_16905.
(6) Hydroxymethylbilane => Uroporphyrinogen III. Hydroxymethylbilane <=> Uroporphyrinogen III + H2O (R03165, EC 4.2.1.75). Catalysed by uroporphyrinogen-III synthase: hmeg3_16900.
(7) Uroporphyrinogen III => Coproporphyrinogen III. Uroporphyrinogen III <=> Coproporphyrinogen III + 4 CO2 (R03197, EC 4.1.1.37). Catalysed by uroporphyrinogen decarboxylase: hmeg3_02480.
(8) Coproporphyrinogen III => Protoporphyrinogen IX. Coproporphyrinogen III + Oxygen <=> Protoporphyrinogen IX + 2 CO2 + 2 H2O (R03220, EC 1.3.3.3). Catalysed by coproporphyrinogen III oxidase: hmeg3_18820. Alternatively: Coproporphyrinogen III + 2 S-Adenosyl-L-methionine <=> Protoporphyrinogen IX + 2 CO2 + 2 L-Methionine + 2 5'-Deoxyadenosine (R06895, EC 1.3.98.3). Catalysed by oxygen-independent coproporphyrinogen III oxidase: hemN (hmeg3_12190).
(9) Protoporphyrinogen IX => Protoporphyrin. Protoporphyrinogen IX + 3 Acceptor <=> Protoporphyrin + 3 Reduced acceptor (R12605, EC 1.3.99.-). Catalysed by protoporphyrinogen IX oxidase: hmeg3_09310, hmeg3_20500.
(10) Protoporphyrin => Heme. Protoporphyrin + Fe2+ <=> Heme + 2 H+ (R00310, EC 4.98.1.1). Catalysed by protoporphyrin/coproporphyrin ferrochelatase: hmeg3_20395.

## Cobalamin biosynthesis, cobyrinate a,c-diamide => cobalamin (module M00122, complete in this genome)
(1) Cob(II)yrinate a,c diamide => Adenosyl cobyrinate a,c diamide. 2 ATP + 2 Cob(II)yrinate a,c diamide + [Reduced NADPH---hemoprotein reductase] <=> 2 Triphosphate + 2 Adenosyl cobyrinate a,c diamide + [Oxidized NADPH---hemoprotein reductase] (R12184, EC 2.5.1.17). Catalysed by cob(I)alamin adenosyltransferase: hmeg3_04820; cob(I)alamin adenosyltransferase: cobO (hmeg3_12390).
(2) Adenosyl cobyrinate a,c diamide => Adenosyl cobyrinate hexaamide. Adenosyl cobyrinate a,c diamide + 4 L-Glutamine + 4 ATP + 4 H2O <=> Adenosyl cobyrinate hexaamide + 4 L-Glutamate + 4 Orthophosphate + 4 ADP (R05225, EC 6.3.5.10). Catalysed by adenosylcobyric acid synthase: hmeg3_12360.
(3) Adenosyl cobyrinate hexaamide => Adenosyl cobinamide. ATP + Adenosyl cobyrinate hexaamide + (R)-1-Aminopropan-2-ol <=> ADP + Orthophosphate + Adenosyl cobinamide (R07302, EC 6.3.1.10). Catalysed by cobalamin biosynthesis protein CobC: hmeg3_12365; adenosylcobinamide-phosphate synthase: hmeg3_12370, hmeg3_16015.
(4) Adenosyl cobinamide => Adenosyl cobinamide phosphate. Adenosyl cobinamide + ATP <=> Adenosyl cobinamide phosphate + ADP (R05221, EC 2.7.1.156). Catalysed by adenosylcobinamide kinase / adenosylcobinamide-phosphate guanylyltransferase: hmeg3_12375. Alternatively: Adenosyl cobinamide + GTP <=> Adenosyl cobinamide phosphate + GDP (R06558, EC 2.7.1.156). Catalysed by adenosylcobinamide kinase / adenosylcobinamide-phosphate guanylyltransferase: hmeg3_12375.
Alternative to steps 3-4: Adenosyl cobyrinate hexaamide => Adenosyl cobinamide phosphate. Adenosyl cobyrinate hexaamide + D-1-Aminopropan-2-ol O-phosphate + ATP <=> Adenosyl cobinamide phosphate + ADP + Orthophosphate (R06529, EC 6.3.1.10). Catalysed by cobalamin biosynthesis protein CobC: hmeg3_12365; adenosylcobinamide-phosphate synthase: hmeg3_12370, hmeg3_16015.
(5) Adenosyl cobinamide phosphate => Adenosine-GDP-cobinamide. Adenosyl cobinamide phosphate + GTP <=> Adenosine-GDP-cobinamide + Diphosphate (R05222, EC 2.7.7.62). Catalysed by adenosylcobinamide kinase / adenosylcobinamide-phosphate guanylyltransferase: hmeg3_12375.
(6) New starting compound: Dimethylbenzimidazole => N1-(5-Phospho-alpha-D-ribosyl)-5,6-dimethylbenzimidazole. Nicotinate D-ribonucleotide + Dimethylbenzimidazole <=> Nicotinate + N1-(5-Phospho-alpha-D-ribosyl)-5,6-dimethylbenzimidazole + H+ (R04148, EC 2.4.2.21). Catalysed by nicotinate-nucleotide--dimethylbenzimidazole phosphoribosyltransferase: cobT (hmeg3_16615).
(7) N1-(5-Phospho-alpha-D-ribosyl)-5,6-dimethylbenzimidazole => alpha-Ribazole. N1-(5-Phospho-alpha-D-ribosyl)-5,6-dimethylbenzimidazole + H2O <=> alpha-Ribazole + Orthophosphate (R04594, EC 3.1.3.73). Catalysed by alpha-ribazole phosphatase: hmeg3_16605.
(8) Adenosine-GDP-cobinamide + alpha-Ribazole => Cobamide coenzyme. Cobamide coenzyme + GMP <=> Adenosine-GDP-cobinamide + alpha-Ribazole (R05223, EC 2.7.8.26). Catalysed by adenosylcobinamide-GDP ribazoletransferase: hmeg3_16610.

## Riboflavin biosynthesis, plants and bacteria, GTP => riboflavin/FMN/FAD (module M00125, complete in this genome)
(1) GTP => 2,5-Diamino-6-(5-phospho-D-ribosylamino)pyrimidin-4(3H)-one. GTP + 4 H2O <=> Formate + 2,5-Diamino-6-(5-phospho-D-ribosylamino)pyrimidin-4(3H)-one + 2 Orthophosphate (R00425, EC 3.5.4.25). Catalysed by GTP cyclohydrolase II: ribA (hmeg3_23310); 3,4-dihydroxy 2-butanone 4-phosphate synthase / GTP cyclohydrolase II: ribB (hmeg3_05615).
(2) 2,5-Diamino-6-(5-phospho-D-ribosylamino)pyrimidin-4(3H)-one => 5-Amino-6-(5'-phosphoribosylamino)uracil. 2,5-Diamino-6-(5-phospho-D-ribosylamino)pyrimidin-4(3H)-one + H2O <=> 5-Amino-6-(5'-phosphoribosylamino)uracil + Ammonia (R03459, EC 3.5.4.26). Catalysed by diaminohydroxyphosphoribosylaminopyrimidine deaminase / 5-amino-6-(5-phosphoribosylamino)uracil reductase: ribD (hmeg3_05150).
(3) 5-Amino-6-(5'-phosphoribosylamino)uracil => 5-Amino-6-(5'-phospho-D-ribitylamino)uracil. 5-Amino-6-(5'-phospho-D-ribitylamino)uracil + NADP+ <=> 5-Amino-6-(5'-phosphoribosylamino)uracil + NADPH + H+ (R03458, EC 1.1.1.193). Catalysed by diaminohydroxyphosphoribosylaminopyrimidine deaminase / 5-amino-6-(5-phosphoribosylamino)uracil reductase: ribD.
(4) 5-Amino-6-(5'-phospho-D-ribitylamino)uracil => 5-Amino-6-(1-D-ribitylamino)uracil. 5-Amino-6-(5'-phospho-D-ribitylamino)uracil + H2O <=> 5-Amino-6-(1-D-ribitylamino)uracil + Orthophosphate (R07280, EC 3.1.3.104). Catalysed by FMN hydrolase / 5-amino-6-(5-phospho-D-ribitylamino)uracil phosphatase: hmeg3_20410.
(5) New starting compound: D-Ribulose 5-phosphate => L-3,4-Dihydroxybutan-2-one 4-phosphate. D-Ribulose 5-phosphate <=> L-3,4-Dihydroxybutan-2-one 4-phosphate + Formate (R07281, EC 4.1.99.12). Catalysed by 3,4-dihydroxy 2-butanone 4-phosphate synthase / GTP cyclohydrolase II: ribB.
(6) 5-Amino-6-(1-D-ribitylamino)uracil + L-3,4-Dihydroxybutan-2-one 4-phosphate => 6,7-Dimethyl-8-(D-ribityl)lumazine. 5-Amino-6-(1-D-ribitylamino)uracil + L-3,4-Dihydroxybutan-2-one 4-phosphate <=> 6,7-Dimethyl-8-(D-ribityl)lumazine + 2 H2O + Orthophosphate (R04457, EC 2.5.1.78). Catalysed by 6,7-dimethyl-8-ribityllumazine synthase: hmeg3_05620, hmeg3_16575.
(7) 6,7-Dimethyl-8-(D-ribityl)lumazine => Riboflavin. 2 6,7-Dimethyl-8-(D-ribityl)lumazine <=> Riboflavin + 5-Amino-6-(1-D-ribitylamino)uracil (R00066, EC 2.5.1.9). Catalysed by riboflavin synthase: hmeg3_05145.
(8) Riboflavin => FMN. ATP + Riboflavin <=> ADP + FMN (R00549, EC 2.7.1.26). Catalysed by riboflavin kinase / FMN adenylyltransferase: ribF (hmeg3_06670).
(9) FMN => FAD. ATP + FMN <=> Diphosphate + FAD (R00161, EC 2.7.7.2). Catalysed by riboflavin kinase / FMN adenylyltransferase: ribF.

## Ubiquinone biosynthesis, prokaryotes, chorismate (+ polyprenyl-PP) => ubiquinol (module M00117, complete in this genome)
(1) Chorismate <=> 4-Hydroxybenzoate. 4-Hydroxybenzoate + Pyruvate <=> Chorismate (R01302, EC 4.1.3.40). Catalysed by chorismate lyase: hmeg3_21725.
(2) 4-Hydroxybenzoate + all-trans-Polyprenyl diphosphate => 4-Hydroxy-3-polyprenylbenzoate. all-trans-Polyprenyl diphosphate + 4-Hydroxybenzoate <=> 4-Hydroxy-3-polyprenylbenzoate + Diphosphate (R05000, EC 2.5.1.39). Catalysed by 4-hydroxybenzoate polyprenyltransferase: hmeg3_04945.
(3) 4-Hydroxy-3-polyprenylbenzoate => 2-Polyprenylphenol. 2-Polyprenylphenol + CO2 <=> 4-Hydroxy-3-polyprenylbenzoate (R04985, EC 4.1.1.98). Catalysed by 4-hydroxy-3-polyprenylbenzoate decarboxylase: hmeg3_05640; flavin prenyltransferase: hmeg3_04010.
(4) 2-Polyprenylphenol => 2-Polyprenyl-6-hydroxyphenol. 2-Polyprenylphenol + NADPH + H+ + Oxygen <=> 2-Polyprenyl-6-hydroxyphenol + NADP+ + H2O (R08768, EC 1.14.13.240). Catalysed by 2-polyprenylphenol 6-hydroxylase: hmeg3_03140.
(5) 2-Polyprenyl-6-hydroxyphenol => 2-Polyprenyl-6-methoxyphenol. 2-Polyprenyl-6-hydroxyphenol + S-Adenosyl-L-methionine <=> 2-Polyprenyl-6-methoxyphenol + S-Adenosyl-L-homocysteine (R08769, EC 2.1.1.222). Catalysed by 2-polyprenyl-6-hydroxyphenyl methylase / 3-demethylubiquinone-9 3-methyltransferase: hmeg3_18015.
(6) 2-Polyprenyl-6-methoxyphenol => 2-Methoxy-6-all-trans-polyprenyl-1,4-benzoquinol. 2-Polyprenyl-6-methoxyphenol + Oxygen <=> 2-Methoxy-6-all-trans-polyprenyl-1,4-benzoquinol + H2O (R12658, EC 1.14.13.-). Catalysed by 2-octaprenyl-6-methoxyphenol hydroxylase: hmeg3_19930.
(7) 2-Methoxy-6-all-trans-polyprenyl-1,4-benzoquinol => 5-Methoxy-2-methyl-3-(all-trans-polyprenyl)benzene-1,4-diol. S-Adenosyl-L-methionine + 2-Methoxy-6-all-trans-polyprenyl-1,4-benzoquinol <=> S-Adenosyl-L-homocysteine + 5-Methoxy-2-methyl-3-(all-trans-polyprenyl)benzene-1,4-diol (R09737, EC 2.1.1.201). Catalysed by demethylmenaquinone methyltransferase / 2-methoxy-6-polyprenyl-1,4-benzoquinol methylase: hmeg3_04395.
(8) 5-Methoxy-2-methyl-3-(all-trans-polyprenyl)benzene-1,4-diol => 3-Demethylubiquinol. 5-Methoxy-2-methyl-3-(all-trans-polyprenyl)benzene-1,4-diol + Reduced acceptor + Oxygen <=> 3-Demethylubiquinol + Acceptor + H2O (R12067, EC 1.14.99.60). Catalysed by 3-demethoxyubiquinol 3-hydroxylase: hmeg3_04700.
(9) 3-Demethylubiquinol => Ubiquinol. S-Adenosyl-L-methionine + 3-Demethylubiquinol <=> S-Adenosyl-L-homocysteine + Ubiquinol (R12657, EC 2.1.1.64). Catalysed by 2-polyprenyl-6-hydroxyphenyl methylase / 3-demethylubiquinone-9 3-methyltransferase: hmeg3_18015.

## Tetrahydrofolate biosynthesis, GTP => THF (module M00126, complete in this genome)
(1) GTP => Formamidopyrimidine nucleoside triphosphate. GTP + H2O <=> Formamidopyrimidine nucleoside triphosphate (R00428, EC 3.5.4.16). Catalysed by GTP cyclohydrolase IA: hmeg3_00205.
(2) Formamidopyrimidine nucleoside triphosphate => 2,5-Diaminopyrimidine nucleoside triphosphate. Formamidopyrimidine nucleoside triphosphate + H2O <=> 2,5-Diaminopyrimidine nucleoside triphosphate + Formate (R05046, EC 3.5.4.16). Catalysed by GTP cyclohydrolase IA: hmeg3_00205.
(3) 2,5-Diaminopyrimidine nucleoside triphosphate <=> 2,5-Diamino-6-(5'-triphosphoryl-3',4'-trihydroxy-2'-oxopentyl)-amino-4-oxopyrimidine (R05048, EC 3.5.4.16). Catalysed by GTP cyclohydrolase IA: hmeg3_00205.
(4) 2,5-Diamino-6-(5'-triphosphoryl-3',4'-trihydroxy-2'-oxopentyl)-amino-4-oxopyrimidine => 7,8-Dihydroneopterin 3'-triphosphate. 7,8-Dihydroneopterin 3'-triphosphate + H2O <=> 2,5-Diamino-6-(5'-triphosphoryl-3',4'-trihydroxy-2'-oxopentyl)-amino-4-oxopyrimidine (R04639, EC 3.5.4.16). Catalysed by GTP cyclohydrolase IA: hmeg3_00205.
(5) 7,8-Dihydroneopterin 3'-triphosphate => Dihydroneopterin phosphate. 7,8-Dihydroneopterin 3'-triphosphate + H2O <=> Dihydroneopterin phosphate + Diphosphate (R04638, EC 3.6.1.67). Catalysed by dihydroneopterin triphosphate diphosphatase: hmeg3_22390.
(6) Dihydroneopterin phosphate => 7,8-Dihydroneopterin. Reaction R04621. No gene is listed for this step.
Alternative to steps 5-6: 7,8-Dihydroneopterin 3'-triphosphate => 7,8-Dihydroneopterin. 7,8-Dihydroneopterin 3'-triphosphate + 3 H2O <=> 7,8-Dihydroneopterin + 3 Orthophosphate (R04620, EC 3.1.3.1). Catalysed by alkaline phosphatase D: hmeg3_20560.
(7) 7,8-Dihydroneopterin => 6-(Hydroxymethyl)-7,8-dihydropterin. 7,8-Dihydroneopterin <=> Glycolaldehyde + 6-(Hydroxymethyl)-7,8-dihydropterin (R03504, EC 4.1.2.25). Catalysed by 7,8-dihydroneopterin aldolase/epimerase/oxygenase: hmeg3_02000.
(8) 6-(Hydroxymethyl)-7,8-dihydropterin => 6-Hydroxymethyl-7,8-dihydropterin diphosphate. ATP + 6-(Hydroxymethyl)-7,8-dihydropterin <=> AMP + 6-Hydroxymethyl-7,8-dihydropterin diphosphate (R03503, EC 2.7.6.3). Catalysed by 2-amino-4-hydroxy-6-hydroxymethyldihydropteridine diphosphokinase: folK (hmeg3_20300).
(9) From the product of step 7: 6-(Hydroxymethyl)-7,8-dihydropterin => Dihydropteroate. 6-(Hydroxymethyl)-7,8-dihydropterin + 4-Aminobenzoate <=> Dihydropteroate + H2O (R03066, EC 2.5.1.15). Catalysed by dihydropteroate synthase: folP (hmeg3_06550).
(10) From the product of step 8: 6-Hydroxymethyl-7,8-dihydropterin diphosphate => Dihydropteroate. 6-Hydroxymethyl-7,8-dihydropterin diphosphate + 4-Aminobenzoate <=> Diphosphate + Dihydropteroate (R03067, EC 2.5.1.15). Catalysed by dihydropteroate synthase: folP.
(11) Dihydropteroate => Dihydrofolate. ATP + Dihydropteroate + L-Glutamate <=> ADP + Orthophosphate + Dihydrofolate (R02237, EC 6.3.2.12, 6.3.2.17). Catalysed by dihydrofolate synthase / folylpolyglutamate synthase: hmeg3_17200.
(12) Dihydrofolate <=> Tetrahydrofolate. Tetrahydrofolate + NAD+ <=> Dihydrofolate + NADH + H+ (R00936, EC 1.5.1.3). Catalysed by dihydrofolate reductase: hmeg3_17730. Alternatively: Tetrahydrofolate + NADP+ <=> Dihydrofolate + NADPH + H+ (R00939, EC 1.5.1.3). Catalysed by dihydrofolate reductase: hmeg3_17730.

## NAD biosynthesis, aspartate => quinolinate => NAD (module M00115, complete in this genome)
(1) L-Aspartate => Iminoaspartate. L-Aspartate + Oxygen <=> Iminoaspartate + Hydrogen peroxide (R00481, EC 1.4.3.16). Catalysed by L-aspartate oxidase: hmeg3_10175. Alternatively: L-Aspartate + NAD+ <=> Iminoaspartate + NADH + H+ (R07410, EC 1.4.1.21). Catalysed by aspartate dehydrogenase: hmeg3_00135. Alternatively: L-Aspartate + NADP+ <=> Iminoaspartate + NADPH + H+ (R07407, EC 1.4.1.21). Catalysed by aspartate dehydrogenase: hmeg3_00135.
(2) Iminoaspartate => Quinolinate. Quinolinate + 2 H2O + Orthophosphate <=> Iminoaspartate + Glycerone phosphate (R04292, EC 2.5.1.72). Catalysed by quinolinate synthase: hmeg3_10145.
(3) Quinolinate => Nicotinate D-ribonucleotide. Nicotinate D-ribonucleotide + Diphosphate + CO2 <=> Quinolinate + 5-Phospho-alpha-D-ribose 1-diphosphate (R03348, EC 2.4.2.19). Catalysed by nicotinate-nucleotide pyrophosphorylase (carboxylating): hmeg3_10150.
(4) Nicotinate D-ribonucleotide => Deamino-NAD+. ATP + Nicotinate D-ribonucleotide <=> Diphosphate + Deamino-NAD+ (R03005, EC 2.7.7.18). Catalysed by nicotinate-nucleotide adenylyltransferase: hmeg3_18825.
(5) Deamino-NAD+ => NAD+. ATP + Deamino-NAD+ + L-Glutamine + H2O <=> AMP + Diphosphate + NAD+ + L-Glutamate (R00257, EC 6.3.5.1). Catalysed by NAD+ synthase (glutamine-hydrolysing): hmeg3_16875.

## Pyrimidine ribonucleotide biosynthesis, UMP => UDP/UTP,CDP/CTP (module M00052, complete in this genome)
(1) UMP <=> UDP. ATP + UMP <=> ADP + UDP (R00158, EC 2.7.4.22). Catalysed by uridylate kinase: hmeg3_09945.
(2) UDP <=> UTP. ATP + UDP <=> ADP + UTP (R00156, EC 2.7.4.6). Catalysed by nucleoside-diphosphate kinase: hmeg3_08850.
(3) UTP => CTP. ATP + UTP + Ammonia <=> ADP + Orthophosphate + CTP (R00571, EC 6.3.4.2). Catalysed by CTP synthase: pyrG (hmeg3_09265). Alternatively: ATP + UTP + L-Glutamine + H2O <=> ADP + Orthophosphate + CTP + L-Glutamate (R00573, EC 6.3.4.2). Catalysed by CTP synthase: pyrG.
(4) CTP <=> CDP. ATP + CDP <=> ADP + CTP (R00570, EC 2.7.4.6). Catalysed by nucleoside-diphosphate kinase: hmeg3_08850.

## Coenzyme A biosynthesis, pantothenate => CoA (module M00120, complete in this genome)
(1) Pantothenate => D-4'-Phosphopantothenate. ATP + Pantothenate <=> ADP + D-4'-Phosphopantothenate (R03018, EC 2.7.1.33). Catalysed by type III pantothenate kinase: hmeg3_02810.
(2) D-4'-Phosphopantothenate => (R)-4'-Phosphopantothenoyl-L-cysteine. CTP + D-4'-Phosphopantothenate + L-Cysteine <=> CMP + Diphosphate + (R)-4'-Phosphopantothenoyl-L-cysteine (R04231, EC 6.3.2.5). Catalysed by phosphopantothenoylcysteine decarboxylase / phosphopantothenate---cysteine ligase: coaBC (hmeg3_06655).
(3) (R)-4'-Phosphopantothenoyl-L-cysteine => Pantetheine 4'-phosphate. (R)-4'-Phosphopantothenoyl-L-cysteine <=> Pantetheine 4'-phosphate + CO2 (R03269, EC 4.1.1.36). Catalysed by phosphopantothenoylcysteine decarboxylase / phosphopantothenate---cysteine ligase: coaBC.
(4) Pantetheine 4'-phosphate => Dephospho-CoA. ATP + Pantetheine 4'-phosphate <=> Diphosphate + Dephospho-CoA (R03035, EC 2.7.7.3). Catalysed by pantetheine-phosphate adenylyltransferase: hmeg3_03380.
(5) Dephospho-CoA => CoA. ATP + Dephospho-CoA <=> ADP + CoA (R00130, EC 2.7.1.24). Catalysed by dephospho-CoA kinase: hmeg3_21920.

## Molybdenum cofactor biosynthesis, GTP => molybdenum cofactor (module M00880, complete in this genome)
(1) GTP => (8S)-3',8-Cyclo-7,8-dihydroguanosine 5'-triphosphate. GTP + S-Adenosyl-L-methionine + Reduced acceptor <=> (8S)-3',8-Cyclo-7,8-dihydroguanosine 5'-triphosphate + 5'-Deoxyadenosine + L-Methionine + Acceptor (R09394, EC 4.1.99.22). Catalysed by GTP 3',8-cyclase: moaA (hmeg3_02285), moaA (hmeg3_09090).
(2) (8S)-3',8-Cyclo-7,8-dihydroguanosine 5'-triphosphate => Precursor Z. (8S)-3',8-Cyclo-7,8-dihydroguanosine 5'-triphosphate + H2O <=> Precursor Z + Diphosphate (R11372, EC 4.6.1.17). Catalysed by cyclic pyranopterin monophosphate synthase: moaC (hmeg3_20130).
(3) Precursor Z => Molybdopterin. Precursor Z + 2 Thiocarboxy-[sulfur-carrier protein] <=> Molybdopterin + 2 Sulfur-carrier protein (R09395, EC 2.8.1.12). Catalysed by molybdopterin synthase catalytic subunit: hmeg3_13425.
(4) Molybdopterin => Adenylated molybdopterin. ATP + Molybdopterin <=> Diphosphate + Adenylated molybdopterin (R09726, EC 2.7.7.75). Catalysed by molybdopterin adenylyltransferase: hmeg3_07220.
(5) Adenylated molybdopterin => Molybdoenzyme molybdenum cofactor. Adenylated molybdopterin + Molybdate <=> Molybdoenzyme molybdenum cofactor + AMP + H2O (R09735, EC 2.10.1.1). Catalysed by molybdopterin molybdotransferase: hmeg3_09080, hmeg3_13450.

## Adenine ribonucleotide biosynthesis, IMP => ADP,ATP (module M00049, complete in this genome)
(1) IMP => N6-(1,2-Dicarboxyethyl)-AMP. GTP + IMP + L-Aspartate <=> GDP + Orthophosphate + N6-(1,2-Dicarboxyethyl)-AMP (R01135, EC 6.3.4.4). Catalysed by adenylosuccinate synthase: hmeg3_08920.
(2) N6-(1,2-Dicarboxyethyl)-AMP => AMP. N6-(1,2-Dicarboxyethyl)-AMP <=> Fumarate + AMP (R01083, EC 4.3.2.2). Catalysed by adenylosuccinate lyase: hmeg3_20005.
(3) AMP => ADP. ATP + AMP <=> 2 ADP (R00127, EC 2.7.4.3). Catalysed by adenylate kinase: hmeg3_18380.
(4) ADP => ATP. ATP + NDP <=> ADP + Nucleoside triphosphate (R00331, EC 2.7.4.6). Catalysed by nucleoside-diphosphate kinase: hmeg3_08850.

## Lipoic acid biosynthesis, plants and bacteria, octanoyl-ACP => dihydrolipoyl-E2/H (module M00881, complete in this genome)
(1) Octanoyl-[acp] => [Lipoyl-carrier protein E2]-N6-octanoyl-L-lysine. Octanoyl-[acp] + Lipoyl-carrier protein E2 <=> [Lipoyl-carrier protein E2]-N6-octanoyl-L-lysine + Acyl-carrier protein (R12427, EC 2.3.1.181). Catalysed by lipoyl(octanoyl) transferase: hmeg3_24080.
(2) [Lipoyl-carrier protein E2]-N6-octanoyl-L-lysine => Enzyme N6-(dihydrolipoyl)lysine. [Lipoyl-carrier protein E2]-N6-octanoyl-L-lysine + [Fe-S] cluster scaffold protein carrying a [4Fe-4S]2+ cluster + 2 S-Adenosyl-L-methionine + 2 Reduced [2Fe-2S] ferredoxin + 8 H+ <=> Enzyme N6-(dihydrolipoyl)lysine + [Fe-S] cluster scaffold protein + 2 Hydrogen sulfide + 4 Fe2+ + 2 L-Methionine + 2 5'-Deoxyadenosine + 2 Oxidized [2Fe-2S] ferredoxin (R12423, EC 2.8.1.8). Catalysed by lipoyl synthase: lipA (hmeg3_24075).
(3) From the substrate of step 1: Octanoyl-[acp] => [Glycine cleavage system H]-N6-octanoyl-L-lysine. Octanoyl-[acp] + Glycine cleavage system H <=> [Glycine cleavage system H]-N6-octanoyl-L-lysine + Acyl-carrier protein (R12428, EC 2.3.1.181). Catalysed by lipoyl(octanoyl) transferase: hmeg3_24080.
(4) [Glycine cleavage system H]-N6-octanoyl-L-lysine => Dihydrolipoylprotein. [Glycine cleavage system H]-N6-octanoyl-L-lysine + [Fe-S] cluster scaffold protein carrying a [4Fe-4S]2+ cluster + 2 S-Adenosyl-L-methionine + 2 Reduced [2Fe-2S] ferredoxin + 8 H+ <=> Dihydrolipoylprotein + [Fe-S] cluster scaffold protein + 2 Hydrogen sulfide + 4 Fe2+ + 2 L-Methionine + 2 5'-Deoxyadenosine + 2 Oxidized [2Fe-2S] ferredoxin (R12424, EC 2.8.1.8). Catalysed by lipoyl synthase: lipA.

## Glutathione biosynthesis, glutamate => glutathione (module M00118, complete in this genome)
(1) L-Glutamate => gamma-L-Glutamyl-L-cysteine. ATP + L-Glutamate + L-Cysteine <=> ADP + Orthophosphate + gamma-L-Glutamyl-L-cysteine (R00894, EC 6.3.2.2). Catalysed by glutamate---cysteine ligase: hmeg3_17590, gshA (hmeg3_23000).
(2) gamma-L-Glutamyl-L-cysteine => Glutathione. ATP + gamma-L-Glutamyl-L-cysteine + Glycine <=> ADP + Orthophosphate + Glutathione (R00497, EC 6.3.2.3). Catalysed by glutathione synthase: hmeg3_22995.

## Pimeloyl-ACP biosynthesis, BioC-BioH pathway, malonyl-ACP => pimeloyl-ACP (module M00572, partly present)
(1) Malonyl-[acyl-carrier protein] => Malonyl-[acp] methyl ester. S-Adenosyl-L-methionine + Malonyl-[acyl-carrier protein] <=> S-Adenosyl-L-homocysteine + Malonyl-[acp] methyl ester (R09543, EC 2.1.1.197). Catalysed by malonyl-CoA O-methyltransferase: hmeg3_03275.
(2) Malonyl-[acp] methyl ester => 3-Ketoglutaryl-[acp] methyl ester. Malonyl-[acp] methyl ester + Malonyl-[acyl-carrier protein] <=> 3-Ketoglutaryl-[acp] methyl ester + CO2 + Acyl-carrier protein (R10115, EC 2.3.1.179, 2.3.1.41). Catalysed by 3-oxoacyl-[acyl-carrier-protein] synthase I: hmeg3_16245; 3-oxoacyl-[acyl-carrier-protein] synthase II: hmeg3_16260, fabF (hmeg3_16725).
